Intracellular demand in Achromobacter xylosoxidans
Subsystem of Achromobacter xylosoxidans GCA_034424925.1 (cristalzucsd/Achromobacter_xylosoxidans), a genome-scale metabolic model of Achromobacter xylosoxidans. It holds 6 reactions.
The model file names no subsystems; reactions are grouped by the subsystem or pathway that their identifiers have in BiGG, VMH, KEGG or MetaCyc, so a group may be only a fragment of its pathway.

Boundary reactions, cytoplasm, leaves the system: S-Adenosyl-4-methylthio-2-oxobutanoate; 5'-deoxyribose; Oxamate; Aminoacetaldehyde; P-Cresol; (2R,4S)-2-methyl-2,3,3,4-tetrahydroxytetrahydrofuran.